One subsystem of Bifidobacterium_longum_subsp__infantis_ATCC_15697_=_JCM_1222_SEED_model (Waschina/gapseqEval), a genome-scale metabolic model of Bifidobacterium longum: 4 reactions and 7 genes.
The model file names no subsystems; reactions are grouped by the subsystem or pathway that their identifiers have in BiGG, VMH, KEGG or MetaCyc, so a group may be only a fragment of its pathway.

- Phosphate + Oxaloacetate + H+ <-> H2O + CO2 + Phosphoenolpyruvate in the cytosol_0. phosphate oxaloacetate carboxy lyase adding phosphatephosphoenolpyruvate forming (EC 4.1.1.31), encoded by fig|391904.5.peg.55 or fig|391904.5.peg.49.
- 2 Cytochrome c3+ + L-Lactate <-> Pyruvate + 2 H+ + 2 Cytochrome c2+ in the cytosol_0. (S)-Lactate:ferricytochrome-c 2-oxidoreductase (EC 1.1.2.3), encoded by fig|391904.5.peg.1085 or fig|391904.5.peg.841.
- Acetyl-CoA + Formate <-> CoA + Pyruvate in the cytosol_0. Acetyl-CoA:formate C-acetyltransferase (EC 2.3.1.54), encoded by fig|391904.5.peg.1723 or fig|391904.5.peg.1722.
- (R)-S-Lactoylglutathione <-> GSH + 2-Oxopropanal in the cytosol_0. S Lactoylglutathione methylglyoxal lyase isomerizing (EC 4.4.1.5), encoded by fig|391904.5.peg.1659.

Subsystem: Pyruvate metabolism